One subsystem of EMBL GEMs Cronobacter sakazakii ATCC 29544, a genome-scale metabolic model of Cronobacter sakazakii ATCC 29544: 53 reactions and 40 genes.
The model file names no subsystems; reactions are grouped by the subsystem or pathway that their identifiers have in BiGG, VMH, KEGG or MetaCyc, so a group may be only a fragment of its pathway.

- Undecaprenyl-diphospho N-acetylglucosamine-N-acetylmannosaminuronate-N-acetamido-4,6-dideoxy-D-galactose [cytosol] -> Undecaprenyl-diphospho N-acetylglucosamine-N-acetylmannosaminuronate-N-acetamido-4,6-dideoxy-D-galactose [periplasm]. Enterobacterial common antigen transferase (flippase, cytoplasm to periplasm), encoded by wzxE.
- 2 Undecaprenyl-diphospho N-acetylglucosamine-N-acetylmannosaminuronate-N-acetamido-4,6-dideoxy-D-galactose -> (enterobacterial common antigen)x2 undecaprenyl-diphosphate + H+ + Undecaprenyl diphosphate in the periplasm. Enterobacterial common antigen polymerase (periplasm), encoded by wzyE and wzzE.
- (enterobacterial common antigen)x2 undecaprenyl-diphosphate + Undecaprenyl-diphospho N-acetylglucosamine-N-acetylmannosaminuronate-N-acetamido-4,6-dideoxy-D-galactose -> (enterobacterial common antigen)x3 undecaprenyl-diphosphate + H+ + Undecaprenyl diphosphate in the periplasm. Enterobacterial common antigen polymerase (periplasm), encoded by wzyE and wzzE.
- (enterobacterial common antigen)x3 undecaprenyl-diphosphate + Undecaprenyl-diphospho N-acetylglucosamine-N-acetylmannosaminuronate-N-acetamido-4,6-dideoxy-D-galactose -> (enterobacterial common antigen)x4 undecaprenyl-diphosphate + H+ + Undecaprenyl diphosphate in the periplasm. Enterobacterial common antigen polymerase (periplasm), encoded by wzyE and wzzE.
- Core oligosaccharide lipid A + (enterobacterial common antigen)x4 undecaprenyl-diphosphate -> (enterobacterial common antigen)x4 core oligosaccharide lipid A + H+ + Undecaprenyl diphosphate in the periplasm. Enterobacterial common antigen (x4) O-antigen ligase (periplasm), no gene assigned.
- ATP [cytosol] + H2O [cytosol] + (enterobacterial common antigen)x4 core oligosaccharide lipid A [periplasm] -> ADP [cytosol] + H+ [cytosol] + Phosphate [cytosol] + (enterobacterial common antigen)x4 core oligosaccharide lipid A [extracellular space]. Enterobacterial common antigen (x4) core oligosaccharide lipid A transport via ABC system (periplasm to extracellular), encoded by lptA and lptC and WP_007888677.1 and lptG and lptF.
- Core oligosaccharide lipid A + Undecaprenyl diphosphate -> Core oligosaccharide lipid A diphosphate + Undecaprenyl phosphate in the periplasm. Lipid A core kinase (periplasm), encoded by CsakCS931_RS02575.
- ATP [cytosol] + H2O [cytosol] + Core oligosaccharide lipid A diphosphate [periplasm] -> ADP [cytosol] + H+ [cytosol] + Phosphate [cytosol] + Core oligosaccharide lipid A diphosphate [extracellular space]. Core oligosaccharide lipid A diphosphate transport via ABC system (periplasm to extracellular), encoded by lptA and lptC and WP_007888677.1 and lptG and lptF.
- Undecaprenyl phosphate [periplasm] -> Undecaprenyl phosphate [cytosol]. Undecaprenyl phosphate transport (cytoplasm to periplasm), no gene assigned.
- ATP [cytosol] + H2O [cytosol] + KDO(2)-lipid IV(A) [periplasm] -> ADP [cytosol] + H+ [cytosol] + Phosphate [cytosol] + KDO(2)-lipid IV(A) [extracellular space]. KDO(2)-lipid IV A transport via ABC system (periplasm to extracellular), encoded by lptA and lptC and WP_007888677.1 and lptG and lptF.
- D-Arabinose 5-phosphate + H2O + Phosphoenolpyruvate -> 3-Deoxy-D-manno-octulosonate 8-phosphate + Phosphate in the cytosol. 3-deoxy -D-manno-octulosonic -acid 8-phosphate synthase (EC 2.5.1.55), encoded by kdsA.
- H2O + 3-Deoxy-D-manno-octulosonate 8-phosphate -> 3-Deoxy-D-manno-2-octulosonate + Phosphate in the cytosol. 3-deoxy-manno-octulosonate-8-phosphatase (EC 3.1.3.45), encoded by kdsC.
- CTP + 3-Deoxy-D-manno-2-octulosonate -> CMP-3-deoxy-D-manno-octulosonate + Diphosphate in the cytosol. 3-deoxy-manno-octulosonate cytidylyltransferase (EC 2.7.7.38), encoded by kdsB.
- CMP-3-deoxy-D-manno-octulosonate + 2,3,2'3'-Tetrakis(beta-hydroxymyristoyl)-D-glucosaminyl-1,6-beta-D-glucosamine 1,4'-bisphosphate -> CMP + H+ + KDO-lipid IV(A) in the cytosol. 3-deoxy-D-manno-octulosonic acid transferase (EC 2.4.99.12), encoded by WP_042390784.1.
- CMP-3-deoxy-D-manno-octulosonate + KDO-lipid IV(A) -> CMP + H+ + KDO(2)-lipid IV(A) in the cytosol. 3-deoxy-D-manno-octulosonic acid transferase (EC 2.4.99.13), encoded by WP_042390784.1.
- Dodecanoyl-ACP (n-C12:0ACP) + KDO(2)-lipid IV(A) -> Acyl carrier protein + KDO(2)-lipid IV(A) with laurate in the cytosol. Endotoxin Synthesis (lauroyl transferase) (EC 2.3.1.241), encoded by CsakCS931_RS08400.
- (R)-3-Hydroxytetradecanoyl-[acyl-carrier protein] + UDP-N-acetyl-D-glucosamine <-> Acyl carrier protein + UDP-3-O-(3-hydroxytetradecanoyl)-N-acetylglucosamine in the cytosol. UDP-N-acetylglucosamine acyltransferase (EC 2.3.1.129), encoded by lpxA or (acpP and lpxA).
- H2O + UDP-3-O-(3-hydroxytetradecanoyl)-N-acetylglucosamine -> Acetate + UDP-3-O-(3-hydroxytetradecanoyl)-D-glucosamine in the cytosol. UDP-3-O-acetylglucosamine deacetylase (EC 3.5.1.108), encoded by lpxC.
- (R)-3-Hydroxytetradecanoyl-[acyl-carrier protein] + UDP-3-O-(3-hydroxytetradecanoyl)-D-glucosamine -> Acyl carrier protein + H+ + UDP-2,3-bis(3-hydroxytetradecanoyl)glucosamine in the cytosol. UDP-3-O-(3-hydroxymyristoyl)glucosamine acyltransferase (EC 2.3.1.191), encoded by WP_007896697.1.
- 2,3-Bis(3-hydroxytetradecanoyl)-beta-D-glucosaminyl 1-phosphate + UDP-2,3-bis(3-hydroxytetradecanoyl)glucosamine -> H+ + Lipid A Disaccharide + UDP in the cytosol. Lipid A disaccaride synthase (EC 2.4.1.182), encoded by lpxB.
- ATP + Lipid A Disaccharide -> ADP + H+ + 2,3,2'3'-Tetrakis(beta-hydroxymyristoyl)-D-glucosaminyl-1,6-beta-D-glucosamine 1,4'-bisphosphate in the cytosol. Tetraacyldisaccharide 4'kinase (EC 2.7.1.130), encoded by lpxK.
- H2O + UDP-2,3-bis(3-hydroxytetradecanoyl)glucosamine -> 2 H+ + 2,3-Bis(3-hydroxytetradecanoyl)-beta-D-glucosaminyl 1-phosphate + UMP in the cytosol. UDP-sugar hydrolase (EC 3.6.1.54), encoded by ushA or lpxH.
- KDO(2)-lipid IV(A) with laurate + Myristoyl-ACP (n-C14:0ACP) -> Acyl carrier protein + KDO(2)-lipid (A) in the cytosol. Endotoxin Synthesis (myristoyl transferase) (EC 2.3.1.243), encoded by lpxM.
- ADP-L-glycero-D-manno-heptose + KDO(2)-lipid (A) -> ADP + H+ + Heptosyl-kdo2-lipidA in the cytosol. Heptosyltransferase I (LPS core synthesis) (EC 2.4), encoded by rfaC.
- ADP-L-glycero-D-manno-heptose + Heptosyl-kdo2-lipidA -> ADP + H+ + Heptosyl-heptosyl-kdo2-lipidA in the cytosol. Heptosyltransferase II (LPS core synthesis) (EC 2), encoded by rfaF.
- ATP + Heptosyl-heptosyl-kdo2-lipidA -> ADP + H+ + Phospho-heptosyl-heptosyl-kdo2-lipidA in the cytosol. LPS heptose kinase I (LPS core synthesis), no gene assigned.
- ADP-L-glycero-D-manno-heptose + Phospho-heptosyl-heptosyl-kdo2-lipidA -> ADP + H+ + Heptosyl-phospho-heptosyl-heptosyl-kdo2-lipidA in the cytosol. Heptosyltransferase III (LPS core synthesis), encoded by rfaQ or WP_007894118.1.
- ATP + Heptosyl-phospho-heptosyl-heptosyl-kdo2-lipidA -> ADP + H+ + Phospho-heptosyl-phospho-heptosyl-heptosyl-kdo2-lipidA in the cytosol. LPS heptose kinase II (LPS core synthesis), no gene assigned.
- CMP-3-deoxy-D-manno-octulosonate + Phospho-heptosyl-phospho-heptosyl-heptosyl-kdo2-lipidA -> CMP + H+ + Kdo-phospho-heptosyl-phospho-heptosyl-heptosyl-kdo2-lipidA in the cytosol. 3-deoxy-D-manno-octulosonic acid transferase III (LPS core biosynthesis), no gene assigned.
- DTDP-L-rhamnose + Kdo-phospho-heptosyl-phospho-heptosyl-heptosyl-kdo2-lipidA -> DTDP + H+ + Inner core oligosaccharide lipid A (E coli) in the cytosol. Rhamnosyltransferase I (LPS core biosynthesis), no gene assigned.
- Inner core oligosaccharide lipid A (E coli) + UDPglucose -> Glucosyl-inner core oligosaccharide lipid A + H+ + UDP in the cytosol. Glucosyltransferase I (LPS core synthesis), encoded by WP_007894808.1.
- Glucosyl-inner core oligosaccharide lipid A + UDPglucose -> Galactosyl-glucosyl-inner core oligosaccharide lipid A + H+ + UDP in the cytosol. Galactosyltransferase I (LPS core synthesis), no gene assigned.
- Galactosyl-glucosyl-inner core oligosaccharide lipid A + UDPglucose -> Glucosyl-galactosyl-glucosyl-inner core oligosaccharide lipid A + H+ + UDP in the cytosol. Glucosyltransferase II (LPS core synthesis), no gene assigned.
- Glucosyl-galactosyl-glucosyl-inner core oligosaccharide lipid A + UDPglucose -> Glucosyl-glucosyl-galactosyl-glucosyl-inner core oligosaccharide lipid A + H+ + UDP in the cytosol. Glucosyltransferase III (LPS core synthesis), no gene assigned.
- ADP-L-glycero-D-manno-heptose + Glucosyl-glucosyl-galactosyl-glucosyl-inner core oligosaccharide lipid A -> ADP + Core oligosaccharide lipid A + H+ in the cytosol. Heptosyltransferase IV (LPS core synthesis) (EC 2.4.1.56), no gene assigned.
- ATP [cytosol] + Core oligosaccharide lipid A [cytosol] + H2O [cytosol] -> ADP [cytosol] + H+ [cytosol] + Phosphate [cytosol] + Core oligosaccharide lipid A [periplasm]. Core oligosaccharide lipid A transport via ABC system (periplasm), encoded by msbA.
- ATP [cytosol] + H2O [cytosol] + Core oligosaccharide lipid A [periplasm] -> ADP [cytosol] + H+ [cytosol] + Phosphate [cytosol] + Core oligosaccharide lipid A [extracellular space]. Core oligosaccharide lipid A transport via ABC system (periplasm to extracellular), encoded by lptA and lptC and WP_007888677.1 and lptG and lptF.
- Core oligosaccharide lipid A + H+ + Hexadecanoate (n-C16:0) -> H2O + Hepta-acylated core oligosaccharide lipid A (E. coli) in the extracellular space. Core oligosaccharide lipid A:hexadecanoate transferase (n-C16:0) (extracellular membrane), encoded by pagP.
- ATP [cytosol] + H2O [cytosol] + KDO(2)-lipid (A) [cytosol] -> ADP [cytosol] + H+ [cytosol] + Phosphate [cytosol] + KDO(2)-lipid (A) [periplasm]. Lipid A transport via ABC system (periplasm), encoded by msbA or CsakCS931_RS11070.
- ATP [cytosol] + H2O [cytosol] + KDO(2)-lipid (A) [periplasm] -> ADP [cytosol] + H+ [cytosol] + Phosphate [cytosol] + KDO(2)-lipid (A) [extracellular space]. Lipid A transport via ABC system (periplasm to extracellular), encoded by lptA and lptC and WP_007888677.1 and lptG and lptF.
- H+ + Hexadecanoate (n-C16:0) + KDO(2)-lipid (A) -> H2O + Hepta-acylated KDO(2)-lipid (A) in the extracellular space. Lipid A:hexadecanoate transferase (n-C16:0) (extracellular membrane), encoded by pagP.
- KDO(2)-lipid (A) + Phosphatidylethanolamine (dihexadec-9enoyl, n-C16:1) -> 1,2-Diacyl-sn-glycerol (dihexadec-9-enoyl, n-C16:1) + Phosphoethanolamine KDO(2)-lipid (A) in the periplasm. Phosphoethanolamine transferase (c-C16:1), encoded by eptB.
- ATP [cytosol] + H2O [cytosol] + Phosphoethanolamine KDO(2)-lipid (A) [periplasm] -> ADP [cytosol] + H+ [cytosol] + Phosphate [cytosol] + Phosphoethanolamine KDO(2)-lipid (A) [extracellular space]. Phosphoethanolamine lipid A transport via ABC system (periplasm to extracellular), encoded by lptA and lptC and WP_007888677.1 and lptG and lptF.
- KDO(2)-lipid (A) + Phosphatidylethanolamine (dioctadec-11-enoyl, n-C18:1) -> 1,2-Diacyl-sn-glycerol (dioctadec-11-enoyl, n-C18:1) + Phosphoethanolamine KDO(2)-lipid (A) in the periplasm. Phosphoethanolamine transferase (c-C16:1), encoded by eptB.
- Cis-hexadec-9-enoyl-[acyl-carrier protein] (n-C16:1) + KDO(2)-lipid IV(A) -> Acyl carrier protein + KDO(2)-lipid IV(A) with palmitoleoyl in the cytosol. Endotoxin Synthesis (palmitoleoyl ACP), encoded by lpxP.
- KDO(2)-lipid IV(A) with palmitoleoyl + Myristoyl-ACP (n-C14:0ACP) -> Acyl carrier protein + Cold adapted KDO(2)-lipid (A) in the cytosol. Endotoxin Synthesis (myristoyl transferase), encoded by lpxM.
- ATP [cytosol] + H2O [cytosol] + Cold adapted KDO(2)-lipid (A) [cytosol] -> ADP [cytosol] + H+ [cytosol] + Phosphate [cytosol] + Cold adapted KDO(2)-lipid (A) [periplasm]. Lipid (cold) A transport via ABC system (periplasm), encoded by msbA.
- ATP [cytosol] + H2O [cytosol] + Cold adapted KDO(2)-lipid (A) [periplasm] -> ADP [cytosol] + H+ [cytosol] + Phosphate [cytosol] + Cold adapted KDO(2)-lipid (A) [extracellular space]. Cold lipid A transport via ABC system (periplasm to extracellular), encoded by lptA and lptC and WP_007888677.1 and lptG and lptF.
- Sedoheptulose 7-phosphate -> D-Glycero-D-manno-heptose 7-phosphate in the cytosol. Sedoheptulose 7-phosphate isomerase (EC 5.3.1.28), encoded by diaA or lpcA or CsakCS931_RS00040.
- ATP + D-Glycero-D-manno-heptose 7-phosphate -> ADP + D-Glycero-D-manno-heptose 1,7-bisphosphate + H+ in the cytosol. D-glycero-D-manno-heptose 7-phosphate kinase, encoded by hldE or zupT.
- D-Glycero-D-manno-heptose 1,7-bisphosphate + H2O -> D-Glycero-D-manno-heptose 1-phosphate + Phosphate in the cytosol. D-glycero-D-manno-heptose 1,7-bisphosphate phosphatase, encoded by gmhB.
- ATP + D-Glycero-D-manno-heptose 1-phosphate + H+ -> ADP-D-glycero-D-manno-heptose + Diphosphate in the cytosol. D-glycero-D-manno-hepose 1-phosphate adenyltransferase (EC 2.7.7.70), encoded by hldE or zupT.
- ADP-D-glycero-D-manno-heptose -> ADP-L-glycero-D-manno-heptose in the cytosol. ADP-D-glycero-D-manno-heptose epimerase (EC 5.1.3.20), encoded by rfaD.

Genes: rfaD, lptA, lptC, WP_007888677.1, lptG, lptF, msbA, CsakCS931_RS02575, wzyE, wzzE, wzxE, CsakCS931_RS08400, lpxM, lpxP, WP_007894808.1, hldE, zupT, gmhB, rfaC, rfaF, rfaQ, WP_007894118.1, kdsB, kdsC, kdsA, CsakCS931_RS11070, pagP, lpxB, WP_042390784.1, eptB, diaA, lpcA, CsakCS931_RS00040, lpxK, WP_007896697.1, lpxA, acpP, lpxC, ushA, lpxH

Subsystem: Lipopolysaccharide Biosynthesis / Recycling